# 2-Oxocarboxylic acid metabolism - Celeribacter marinus
KEGG pathway cmar01210
Organism: Celeribacter marinus (Prokaryotes > Bacteria > Alphaproteobacteria > Celeribacter)
Projected from a reference pathway through KEGG orthologs, so not all of it need apply to this organism.
Class: Pathway map

[Valine/isoleucine biosynthesis, pyruvate => valine / 2-oxobutanoate => isoleucine (module M00019, complete in this genome)]
(1) Pyruvate => (S)-2-Acetolactate. (S)-2-Acetolactate + CO2 <=> 2 Pyruvate (R00226, EC 2.2.1.6). Catalysed by acetolactate synthase I/II/III large subunit: IMCC12053_2300, IMCC12053_263; acetolactate synthase I/III small subunit: IMCC12053_2301.
(2) (S)-2-Acetolactate <=> 3-Hydroxy-3-methyl-2-oxobutanoic acid (R05071, EC 1.1.1.86). Catalysed by ketol-acid reductoisomerase: IMCC12053_2460.
(3) 3-Hydroxy-3-methyl-2-oxobutanoic acid => (R)-2,3-Dihydroxy-3-methylbutanoate. (R)-2,3-Dihydroxy-3-methylbutanoate + NADP+ <=> 3-Hydroxy-3-methyl-2-oxobutanoic acid + NADPH + H+ (R04440, EC 1.1.1.86). Catalysed by ketol-acid reductoisomerase: IMCC12053_2460.
- Alternative to steps 2-3: (S)-2-Acetolactate => (R)-2,3-Dihydroxy-3-methylbutanoate. (R)-2,3-Dihydroxy-3-methylbutanoate + NADP+ <=> (S)-2-Acetolactate + NADPH + H+ (R04439, EC 1.1.1.86). Catalysed by ketol-acid reductoisomerase: IMCC12053_2460.
(4) (R)-2,3-Dihydroxy-3-methylbutanoate => 3-Methyl-2-oxobutanoic acid. (R)-2,3-Dihydroxy-3-methylbutanoate <=> 3-Methyl-2-oxobutanoic acid + H2O (R04441, EC 4.2.1.9). Catalysed by dihydroxy-acid dehydratase: IMCC12053_1869.
(5) 3-Methyl-2-oxobutanoic acid <=> L-Valine. L-Valine + 2-Oxoglutarate <=> 3-Methyl-2-oxobutanoic acid + L-Glutamate (R01214, EC 2.6.1.42). Catalysed by branched-chain amino acid aminotransferase: IMCC12053_1849.
(6) New starting compound: 2-Oxobutanoate => (S)-2-Aceto-2-hydroxybutanoate. Pyruvate + 2-Oxobutanoate <=> (S)-2-Aceto-2-hydroxybutanoate + CO2 (R08648, EC 2.2.1.6). Catalysed by acetolactate synthase I/II/III large subunit: IMCC12053_2300, IMCC12053_263; acetolactate synthase I/III small subunit: IMCC12053_2301.
(7) (S)-2-Aceto-2-hydroxybutanoate <=> (R)-3-Hydroxy-3-methyl-2-oxopentanoate (R05069, EC 1.1.1.86). Catalysed by ketol-acid reductoisomerase: IMCC12053_2460.
(8) (R)-3-Hydroxy-3-methyl-2-oxopentanoate => (R)-2,3-Dihydroxy-3-methylpentanoate. (R)-2,3-Dihydroxy-3-methylpentanoate + NADP+ <=> (R)-3-Hydroxy-3-methyl-2-oxopentanoate + NADPH + H+ (R05068, EC 1.1.1.86). Catalysed by ketol-acid reductoisomerase: IMCC12053_2460.
(9) (R)-2,3-Dihydroxy-3-methylpentanoate => (S)-3-Methyl-2-oxopentanoic acid. (R)-2,3-Dihydroxy-3-methylpentanoate <=> (S)-3-Methyl-2-oxopentanoic acid + H2O (R05070, EC 4.2.1.9). Catalysed by dihydroxy-acid dehydratase: IMCC12053_1869.
(10) (S)-3-Methyl-2-oxopentanoic acid <=> L-Isoleucine. L-Isoleucine + 2-Oxoglutarate <=> (S)-3-Methyl-2-oxopentanoic acid + L-Glutamate (R02199, EC 2.6.1.42). Catalysed by branched-chain amino acid aminotransferase: IMCC12053_1849.

[Citrate cycle, first carbon oxidation, oxaloacetate => 2-oxoglutarate (module M00010, complete in this genome)]
(1) Oxaloacetate + Acetyl-CoA => Citrate. Citrate + CoA <=> Acetyl-CoA + H2O + Oxaloacetate (R00351, EC 2.3.3.1). Catalysed by citrate synthase: IMCC12053_734.
(2) Citrate => Isocitrate. Citrate <=> cis-Aconitate + H2O (R01325, EC 4.2.1.3). Catalysed by aconitate hydratase: IMCC12053_691. Then: Isocitrate <=> cis-Aconitate + H2O (R01900, EC 4.2.1.3). Catalysed by aconitate hydratase: IMCC12053_691. Alternatively: Citrate <=> Isocitrate (R01324, EC 4.2.1.3). Catalysed by aconitate hydratase: IMCC12053_691.
(3) Isocitrate => 2-Oxoglutarate. Isocitrate + NADP+ <=> Oxalosuccinate + NADPH + H+ (R01899, EC 1.1.1.42). Catalysed by isocitrate dehydrogenase: IMCC12053_1010, IMCC12053_633. Then: Oxalosuccinate <=> 2-Oxoglutarate + CO2 (R00268, EC 1.1.1.42). Catalysed by isocitrate dehydrogenase: IMCC12053_1010, IMCC12053_633. Alternatively: Isocitrate + NADP+ <=> 2-Oxoglutarate + CO2 + NADPH + H+ (R00267, EC 1.1.1.42). Catalysed by isocitrate dehydrogenase: IMCC12053_1010, IMCC12053_633.

[Ornithine biosynthesis, glutamate => ornithine (module M00028, complete in this genome)]
(1) L-Glutamate => N-Acetyl-L-glutamate. Acetyl-CoA + L-Glutamate <=> CoA + N-Acetyl-L-glutamate (R00259, EC 2.3.1.1). Catalysed by glutamate N-acetyltransferase / amino-acid N-acetyltransferase: IMCC12053_1813.
(2) N-Acetyl-L-glutamate => N-Acetyl-L-glutamate 5-phosphate. ATP + N-Acetyl-L-glutamate <=> ADP + N-Acetyl-L-glutamate 5-phosphate (R02649, EC 2.7.2.8). Catalysed by acetylglutamate kinase: IMCC12053_3050.
(3) N-Acetyl-L-glutamate 5-phosphate => N-Acetyl-L-glutamate 5-semialdehyde. N-Acetyl-L-glutamate 5-semialdehyde + Orthophosphate + NADP+ <=> N-Acetyl-L-glutamate 5-phosphate + NADPH + H+ (R03443, EC 1.2.1.38). Catalysed by N-acetyl-gamma-glutamyl-phosphate reductase: IMCC12053_745.
(4) N-Acetyl-L-glutamate 5-semialdehyde => N-Acetylornithine. N-Acetylornithine + 2-Oxoglutarate <=> N-Acetyl-L-glutamate 5-semialdehyde + L-Glutamate (R02283, EC 2.6.1.11). Catalysed by acetylornithine/N-succinyldiaminopimelate aminotransferase: IMCC12053_1066.
(5) N-Acetylornithine => L-Ornithine. N-Acetylornithine + L-Glutamate <=> L-Ornithine + N-Acetyl-L-glutamate (R02282, EC 2.3.1.35). Catalysed by glutamate N-acetyltransferase / amino-acid N-acetyltransferase: IMCC12053_1813.

[Leucine biosynthesis, 2-oxoisovalerate => 2-oxoisocaproate (module M00432, complete in this genome)]
(1) 3-Methyl-2-oxobutanoic acid + Acetyl-CoA => alpha-Isopropylmalate. alpha-Isopropylmalate + CoA <=> Acetyl-CoA + 3-Methyl-2-oxobutanoic acid + H2O (R01213, EC 2.3.3.13). Catalysed by 2-isopropylmalate synthase: IMCC12053_2863, IMCC12053_359.
(2) alpha-Isopropylmalate => (2R,3S)-3-Isopropylmalate. alpha-Isopropylmalate <=> 2-Isopropylmaleate + H2O (R03968, EC 4.2.1.33). Catalysed by 3-isopropylmalate/(R)-2-methylmalate dehydratase large subunit: IMCC12053_1676; 3-isopropylmalate/(R)-2-methylmalate dehydratase small subunit: IMCC12053_1677. Then: (2R,3S)-3-Isopropylmalate <=> 2-Isopropylmaleate + H2O (R04001, EC 4.2.1.33). Catalysed by 3-isopropylmalate/(R)-2-methylmalate dehydratase large subunit: IMCC12053_1676; 3-isopropylmalate/(R)-2-methylmalate dehydratase small subunit: IMCC12053_1677.
(3) (2R,3S)-3-Isopropylmalate => 4-Methyl-2-oxopentanoate. (2R,3S)-3-Isopropylmalate + NAD+ <=> (2S)-2-Isopropyl-3-oxosuccinate + NADH + H+ (R04426, EC 1.1.1.85). Catalysed by 3-isopropylmalate dehydrogenase: IMCC12053_1682. Then: 4-Methyl-2-oxopentanoate + CO2 <=> (2S)-2-Isopropyl-3-oxosuccinate (R01652). Non-enzymatic.

[Isoleucine biosynthesis, pyruvate => 2-oxobutanoate (module M00535, partly present)]
(1) Pyruvate => (R)-2-Methylmalate. Reaction R07399. No gene is listed for this step.
(2) (R)-2-Methylmalate => 2-Methylmaleate. (R)-2-Methylmalate <=> 2-Methylmaleate + H2O (R03896, EC 4.2.1.35). Catalysed by 3-isopropylmalate/(R)-2-methylmalate dehydratase large subunit: IMCC12053_1676; 3-isopropylmalate/(R)-2-methylmalate dehydratase small subunit: IMCC12053_1677.
(3) 2-Methylmaleate => D-erythro-3-Methylmalate. 2-Methylmaleate + H2O <=> D-erythro-3-Methylmalate (R03898, EC 4.2.1.35). Catalysed by 3-isopropylmalate/(R)-2-methylmalate dehydratase large subunit: IMCC12053_1676; 3-isopropylmalate/(R)-2-methylmalate dehydratase small subunit: IMCC12053_1677.
(4) D-erythro-3-Methylmalate => 2-Oxobutanoate. 2-Oxobutanoate + CO2 + NADH + H+ <=> D-erythro-3-Methylmalate + NAD+ (R00994, EC 1.1.1.85). Catalysed by 3-isopropylmalate dehydrogenase: IMCC12053_1682.

[Further reactions]
- L-Aspartate => 4-Phospho-L-aspartate. ATP + L-Aspartate <=> ADP + 4-Phospho-L-aspartate (R00480, EC 2.7.2.4). Catalysed by aspartate kinase: IMCC12053_2655.
- 4-Phospho-L-aspartate => L-Aspartate 4-semialdehyde. L-Aspartate 4-semialdehyde + Orthophosphate + NADP+ <=> 4-Phospho-L-aspartate + NADPH + H+ (R02291, EC 1.2.1.11). Catalysed by aspartate-semialdehyde dehydrogenase: IMCC12053_1623.
- Links 2-Oxoglutarate + L-Phenylalanine and L-Glutamate + Phenylpyruvate. L-Phenylalanine + 2-Oxoglutarate <=> Phenylpyruvate + L-Glutamate (R00694, EC 2.6.1.1). Catalysed by aspartate aminotransferase: IMCC12053_2541; aspartate aminotransferase: IMCC12053_1577.
- Links 2-Oxoglutarate + L-Tyrosine and L-Glutamate + 3-(4-Hydroxyphenyl)pyruvate. L-Tyrosine + 2-Oxoglutarate <=> 3-(4-Hydroxyphenyl)pyruvate + L-Glutamate (R00734, EC 2.6.1.1). Catalysed by aspartate aminotransferase: IMCC12053_2541; aspartate aminotransferase: IMCC12053_1577.
- 2-Oxoglutarate => Succinyl-CoA. 2-Oxoglutarate + CoA + NAD+ <=> Succinyl-CoA + CO2 + NADH + H+ (R08549, EC 1.2.1.105). Catalysed by dihydrolipoyl dehydrogenase: IMCC12053_1994, IMCC12053_3028, IMCC12053_707; 2-oxoglutarate dehydrogenase E2 component (dihydrolipoamide succinyltransferase): IMCC12053_3026.
- 2-Oxoadipate => Glutaryl-CoA. 2-Oxoadipate + CoA + NAD+ <=> Glutaryl-CoA + CO2 + NADH + H+ (R01933, EC 1.2.1.-). Catalysed by dihydrolipoyl dehydrogenase: IMCC12053_1994, IMCC12053_3028, IMCC12053_707; 2-oxoglutarate dehydrogenase E2 component (dihydrolipoamide succinyltransferase): IMCC12053_3026.
- Pyruvate => Acetyl-CoA. Pyruvate + CoA + NAD+ <=> Acetyl-CoA + CO2 + NADH + H+ (R00209, EC 1.2.1.104). Catalysed by pyruvate dehydrogenase E1 component subunit alpha: IMCC12053_2101; pyruvate dehydrogenase E1 component subunit beta: IMCC12053_2102; dihydrolipoyl dehydrogenase: IMCC12053_1994, IMCC12053_3028, IMCC12053_707; pyruvate dehydrogenase E2 component (dihydrolipoyllysine-residue acetyltransferase): IMCC12053_2103.
- 3-Methyl-2-oxobutanoic acid => 2-Methylpropanoyl-CoA. 3-Methyl-2-oxobutanoic acid + CoA + NAD+ <=> 2-Methylpropanoyl-CoA + CO2 + NADH + H+ (R01210, EC 1.2.1.25). Catalysed by dihydrolipoyl dehydrogenase: IMCC12053_1994, IMCC12053_3028, IMCC12053_707.
- 2-Oxobutanoate <=> (S)-2-Aminobutanoate. (S)-2-Aminobutanoate + 2-Oxoglutarate <=> 2-Oxobutanoate + L-Glutamate (R10991, EC 2.6.1.42). Catalysed by branched-chain amino acid aminotransferase: IMCC12053_1849.
- (S)-3-Methyl-2-oxopentanoic acid => (S)-2-Methylbutanoyl-CoA. (S)-3-Methyl-2-oxopentanoic acid + CoA + NAD+ <=> (S)-2-Methylbutanoyl-CoA + CO2 + NADH + H+ (R03171, EC 1.2.1.25). Catalysed by dihydrolipoyl dehydrogenase: IMCC12053_1994, IMCC12053_3028, IMCC12053_707.
- Oxaloacetate <=> L-Aspartate. L-Aspartate + 2-Oxoglutarate <=> Oxaloacetate + L-Glutamate (R00355, EC 2.6.1.1). Catalysed by aspartate aminotransferase: IMCC12053_2541; aspartate aminotransferase: IMCC12053_1577.
- alpha-Isopropylmalate => (2R,3S)-3-Isopropylmalate. (2R,3S)-3-Isopropylmalate <=> alpha-Isopropylmalate (R10170, EC 4.2.1.33). Catalysed by 3-isopropylmalate/(R)-2-methylmalate dehydratase large subunit: IMCC12053_1676; 3-isopropylmalate/(R)-2-methylmalate dehydratase small subunit: IMCC12053_1677.
- (2R,3S)-3-Isopropylmalate => 4-Methyl-2-oxopentanoate. (2R,3S)-3-Isopropylmalate + NAD+ <=> 4-Methyl-2-oxopentanoate + CO2 + NADH + H+ (R10052, EC 1.1.1.85). Catalysed by 3-isopropylmalate dehydrogenase: IMCC12053_1682.
- 4-Methyl-2-oxopentanoate <=> L-Leucine. L-Leucine + 2-Oxoglutarate <=> 4-Methyl-2-oxopentanoate + L-Glutamate (R01090, EC 2.6.1.42). Catalysed by branched-chain amino acid aminotransferase: IMCC12053_1849.
- 4-Methyl-2-oxopentanoate => 3-Methylbutanoyl-CoA. 4-Methyl-2-oxopentanoate + CoA + NAD+ <=> 3-Methylbutanoyl-CoA + CO2 + NADH + H+ (R01651, EC 1.2.1.25). Catalysed by dihydrolipoyl dehydrogenase: IMCC12053_1994, IMCC12053_3028, IMCC12053_707.
- L-Alanine <=> Pyruvate. L-Alanine + Glyoxylate <=> Pyruvate + Glycine (R00369, EC 2.6.1.44). Catalysed by alanine-glyoxylate transaminase / serine-glyoxylate transaminase / serine-pyruvate transaminase: IMCC12053_2561.
- 2-(2'-Methylthio)ethylmalic acid <=> 3-(2'-Methylthio)ethylmalic acid (R08620, EC 4.2.1.170). Catalysed by 3-isopropylmalate/(R)-2-methylmalate dehydratase large subunit: IMCC12053_1676.
- Links 2-Oxo-5-methylthiopentanoic acid and Homomethionine. 2-Oxo-5-methylthiopentanoic acid + L-Amino acid <=> Homomethionine + 2-Oxo acid (R08622, EC 2.6.1.-). Catalysed by branched-chain amino acid aminotransferase: IMCC12053_1849.
- 2-(3'-Methylthio)propylmalic acid <=> 3-(3'-Methylthio)propylmalic acid (R08624, EC 4.2.1.170). Catalysed by 3-isopropylmalate/(R)-2-methylmalate dehydratase large subunit: IMCC12053_1676.
- Links 2-Oxo-6-methylthiohexanoic acid and Dihomomethionine. 2-Oxo-6-methylthiohexanoic acid + L-Amino acid <=> Dihomomethionine + 2-Oxo acid (R08626, EC 2.6.1.-). Catalysed by branched-chain amino acid aminotransferase: IMCC12053_1849.
- 2-(4'-Methylthio)butylmalic acid <=> 3-(4'-Methylthio)butylmalic acid (R08628, EC 4.2.1.170). Catalysed by 3-isopropylmalate/(R)-2-methylmalate dehydratase large subunit: IMCC12053_1676.
- 2-(5'-Methylthio)pentylmalic acid <=> 3-(5'-Methylthio)pentylmalic acid (R08634, EC 4.2.1.170). Catalysed by 3-isopropylmalate/(R)-2-methylmalate dehydratase large subunit: IMCC12053_1676.
- 2-(6'-Methylthio)hexylmalic acid <=> 3-(6'-Methylthio)hexylmalic acid (R08641, EC 4.2.1.170). Catalysed by 3-isopropylmalate/(R)-2-methylmalate dehydratase large subunit: IMCC12053_1676.
- 2-(7'-Methylthio)heptylmalic acid <=> 3-(7'-Methylthio)heptylmalic acid (R08645, EC 4.2.1.170). Catalysed by 3-isopropylmalate/(R)-2-methylmalate dehydratase large subunit: IMCC12053_1676.

[Modules complete in this genome]
- Valine/isoleucine biosynthesis, pyruvate => valine / 2-oxobutanoate => isoleucine (M00019)
- Ornithine biosynthesis, glutamate => ornithine (M00028)
- Citrate cycle, first carbon oxidation, oxaloacetate => 2-oxoglutarate (M00010)
- Leucine biosynthesis, 2-oxoisovalerate => 2-oxoisocaproate (M00432)
- Pyruvate oxidation, pyruvate => acetyl-CoA (M00307)
